One subsystem of Rectum.out.p_ctg.gfa.seq.fa.len.circular.fa.047 (ParkinsonLab/ChickenGIT_modeling), a genome-scale metabolic model of an organism or community that the file does not name: 3 reactions and 5 genes.

1. ATP phosphohydrolase (protein-secreting), EC 7.6.2.2, 3.6.3.44
   H2O + ATP → Phosphate + H+ + ADP  (cytosol)
   Genes: Rectum_out_p_ctg_gfa_seq_fa_len_circular_396977_398554 or Rectum_out_p_ctg_gfa_seq_fa_len_circular_398592_400361

2. phosphate-transporting ATPase, EC 3.6.3.27, 3.A.1.7.-, 7.3.2.1
   H2O [cytosol] + ATP [cytosol] + Phosphate [extracellular space] → 2 Phosphate [cytosol] + H+ [cytosol] + ADP [cytosol]
   Genes: Rectum_out_p_ctg_gfa_seq_fa_len_circular_1115353_1114334

3. ATP phosphohydrolase (ferric-ion-transporting), EC 3.6.3.30, 7.2.2.e
   H2O [cytosol] + ATP [cytosol] + fe3 [extracellular space] → Phosphate [cytosol] + H+ [cytosol] + ADP [cytosol] + fe3 [cytosol]
   Genes: Rectum_out_p_ctg_gfa_seq_fa_len_circular_1022779_1020626 or Rectum_out_p_ctg_gfa_seq_fa_len_circular_398580_400361

Subsystem: arsenate detoxification I